One subsystem of Path2Models BMID000000141023, a genome-scale metabolic model of Vibrio vulnificus (strain MO6-24/O): 11 reactions and 14 genes.
The model assigns no subsystems; reactions are grouped by the KEGG pathway of their KEGG reaction, so a group may be only a fragment of its pathway. Arrows are two-way because the pipeline did not curate directions.

1. (S)-3-Hydroxybutanoyl-CoA hydro-lyase, EC 4.2.1.-, 4.2.1.116, 4.2.1.17, 4.2.1.55
   H2O + crotonoyl-CoA(4-) ⇌ (S)-3-hydroxybutanoyl-CoA(4-)  (intracellular)
   Genes: VVMO6_00859 or VVMO6_02953

2. (S)-3-Hydroxybutanoyl-CoA:NADP+ oxidoreductase, EC 1.1.1.157, 1.1.1.35
   H(+) + acetoacetyl-CoA(4-) + NADPH ⇌ (S)-3-hydroxybutanoyl-CoA(4-) + NADP(+)  (intracellular)
   Genes: VVMO6_00859 or VVMO6_02953

3. Acetyl-CoA:acetyl-CoA C-acetyltransferase, EC 2.3.1.16, 2.3.1.9
   CoA + acetoacetyl-CoA(4-) ⇌ 2 acetyl-CoA(4-)  (intracellular)
   Genes: VVMO6_03959 or VVMO6_04114

4. Succinyl-CoA:acetyl-CoA C-acyltransferase, EC 2.3.1.-, 2.3.1.16, 2.3.1.174
   CoA + 3-oxoadipyl-CoA(5-) ⇌ acetyl-CoA(4-) + succinyl-CoA(5-)  (intracellular)
   Genes: VVMO6_00858 or VVMO6_02954

5. acetaldehyde:NAD+ oxidoreductase (CoA-acetylating), EC 1.2.1.10
   H(+) + NADH(2-) + acetyl-CoA(4-) ⇌ CoA + acetaldehyde + NAD(+)  (intracellular)
   Genes: VVMO6_02043 or MetaCyc_GJJH_2124_MONOMER

6. 4-hydroxy-2-oxopentanoate pyruvate-lyase (acetaldehyde-forming), EC 4.1.3.39
   pyruvate + acetaldehyde ⇌ 4-hydroxy-2-oxopentanoate  (intracellular)

7. R02601, EC 4.2.1.-, 4.2.1.80
   H2O + 2-Hydroxy-2,4-pentadienoate ⇌ 4-hydroxy-2-oxopentanoate  (intracellular)
   Genes: MetaCyc_GJJH_4170_MONOMER

8. 2-Hydroxymuconate semialdehyde:NAD+ 6-oxidoreductase, EC 1.2.1.-, 1.2.1.32, 1.2.1.85
   2-Hydroxymuconate semialdehyde + H2O + NAD(+) ⇌ H(+) + NADH(2-) + (3E)-2-oxohex-3-enedioate  (intracellular)
   Genes: MetaCyc_GJJH_3585_MONOMER

9. 4-Oxalocrotonate carboxy-lyase, EC 4.1.1.77
   H(+) + (3E)-2-oxohex-3-enedioate ⇌ CO(2) + 2-Hydroxy-2,4-pentadienoate  (intracellular)

10. 4-Hydroxybenzoyl-CoA hydrolase, EC 3.1.2.23
   H2O + 4-hydroxybenzoyl-CoA(4-) ⇌ H(+) + CoA + 4-hydroxybenzoate  (intracellular)
   Genes: MetaCyc_GJJH_1105_MONOMER or MetaCyc_GJJH_2239_MONOMER

11. 4-carboxymethylbut-3-en-4-olide enol-lactonohydrolase, EC 3.1.1.24
   H2O + 5-oxo-4,5-dihydro-2-furylacetate ⇌ H(+) + 3-oxoadipate  (intracellular)
   Genes: MetaCyc_GJJH_1075_MONOMER or MetaCyc_GJJH_2736_MONOMER

Subsystem: Benzoate degradation